Fatty acid metabolism in Saccharomyces cerevisiae S288C
Subsystem of The Consensus Genome-Scale Metabolic Model of Yeast (hongzhonglu/digital_cell_course), a genome-scale metabolic model of Saccharomyces cerevisiae S288C. It holds 106 reactions and 24 genes.

1. acetyl-CoA C-acyltransferase (palmitoyl-CoA), EC 2.3.1.16
   3-oxooctadecanoyl-CoA + CoA => acetyl-CoA + palmitoyl-CoA  (peroxisome)
   Genes: POT1 [YIL160C]

2. acyl-CoA oxidase (hexadecanoyl-CoA), EC 1.3.3.6
   oxygen + palmitoyl-CoA => hexadec-2-enoyl-CoA + hydrogen peroxide  (peroxisome)
   Genes: POX1 [YGL205W]

3. fatty-acid--CoA ligase (hexadecanoate), EC 6.2.1.3
   ATP + CoA + palmitate <=> AMP + diphosphate + palmitoyl-CoA  (peroxisome)
   Genes: FAA2 [YER015W]

4. acetyl-CoA C-acyltransferase (tetracosanoyl-CoA), EC 2.3.1.16
   3-oxohexacosanoyl-CoA + CoA => acetyl-CoA + tetracosanoyl-CoA  (peroxisome)
   Genes: POT1 [YIL160C]

5. acyl-CoA oxidase (tetracosanoyl-CoA), EC 1.3.3.6
   oxygen + tetracosanoyl-CoA => hydrogen peroxide + trans-tetracos-2-enoyl-CoA  (peroxisome)
   Genes: POX1 [YGL205W]
   Evidence: PMID 12697341

6. acetyl-CoA C-acyltransferase (myristoyl-CoA), EC 2.3.1.16
   3-oxopalmitoyl-CoA + CoA => acetyl-CoA + myristoyl-CoA  (peroxisome)
   Genes: POT1 [YIL160C]

7. acyl-CoA oxidase (tetradecanoyl-CoA), EC 1.3.3.6
   myristoyl-CoA + oxygen => hydrogen peroxide + trans-tetradec-2-enoyl-CoA  (peroxisome)
   Genes: POX1 [YGL205W]

8. fatty-acid--CoA ligase (tetradecanoate), EC 6.2.1.3
   ATP + CoA + myristate <=> AMP + diphosphate + myristoyl-CoA  (peroxisome)
   Genes: FAA2 [YER015W]

9. acetyl-CoA C-acetyltransferase, EC 2.3.1.9
   2 acetyl-CoA <=> acetoacetyl-CoA + CoA  (cytoplasm)
   Genes: ERG10 [YPL028W]

10. acetyl-CoA C-acetyltransferase, EC 2.3.1.9
   2 acetyl-CoA <=> acetoacetyl-CoA + CoA  (mitochondrion)
   Genes: ERG10 [YPL028W]

11. acetyl-CoA C-acyltransferase (lauroyl-CoA), EC 2.3.1.16
   3-oxotetradecanoyl-CoA + CoA => acetyl-CoA + lauroyl-CoA  (peroxisome)
   Genes: POT1 [YIL160C]

12. acyl-CoA oxidase (dodecanoyl-CoA), EC 1.3.3.6
   lauroyl-CoA + oxygen => hydrogen peroxide + trans-dodec-2-enoyl-CoA  (peroxisome)
   Genes: POX1 [YGL205W]

13. fatty-acid--CoA ligase (dodecanoate), EC 6.2.1.3
   ATP + CoA + laurate <=> AMP + diphosphate + lauroyl-CoA  (peroxisome)
   Genes: FAA2 [YER015W]

14. acetyl-CoA C-acyltransferase (octanoyl-CoA), EC 2.3.1.16
   3-oxodecanoyl-CoA + CoA => acetyl-CoA + octanoyl-CoA  (peroxisome)
   Genes: POT1 [YIL160C]

15. fatty-acid--CoA ligase (octanoate), EC 6.2.1.3
   ATP + CoA + octanoate <=> AMP + diphosphate + octanoyl-CoA  (peroxisome)
   Genes: FAA2 [YER015W]

16. acyl-CoA oxidase (octanoyl-CoA), EC 1.3.3.6
   octanoyl-CoA + oxygen => hydrogen peroxide + trans-oct-2-enoyl-CoA  (peroxisome)
   Genes: POX1 [YGL205W]
   Evidence: PMID 12697341

17. acetyl-CoA C-acyltransferase (decanoyl-CoA), EC 2.3.1.16
   3-oxolauroyl-CoA + CoA => acetyl-CoA + decanoyl-CoA  (peroxisome)
   Genes: POT1 [YIL160C]

18. acyl-CoA oxidase (decanoyl-CoA), EC 1.3.3.6
   decanoyl-CoA + oxygen => hydrogen peroxide + trans-dec-2-enoyl-CoA  (peroxisome)
   Genes: POX1 [YGL205W]

19. fatty-acid--CoA ligase (decanoate), EC 6.2.1.3
   ATP + CoA + decanoate <=> AMP + decanoyl-CoA + diphosphate  (peroxisome)
   Genes: FAA2 [YER015W]

20. acetyl-Coa carboxylase, EC 6.3.4.14, 6.4.1.2
   acetyl-CoA + ATP + bicarbonate => ADP + H+ + malonyl-CoA + phosphate  (mitochondrion)
   Genes: HFA1 [YMR207C]
   Evidence: PMID 14761959

21. malonyl-CoA-ACP transacylase, EC 2.3.1.39
   malonyl-CoA + ACP1 <=> carboxyacetyl-ACP + CoA  (mitochondrion)
   Genes: ACP1 [YKL192C] and MCT1 [YOR221C]
   Evidence: PMID 15387819

22. B-ketoacyl-ACP synthase (acetoacetyl-ACP), EC 2.3.1.41
   acetyl-ACP + carboxyacetyl-ACP + H+ => CO2 + ACP1 + acetoacetyl-ACP  (mitochondrion)
   Genes: CEM1 [YER061C] and ACP1 [YKL192C]
   Evidence: PMID 8412701

23. 3-oxoacyl-ACP reductase (3-hydroxybutanoyl-ACP), EC 1.1.1.100
   H+ + NADPH + acetoacetyl-ACP => NADP(+) + 3-hydroxybutanoyl-ACP  (mitochondrion)
   Genes: OAR1 [YKL055C]
   Evidence: PMID 9388293

24. B-ketoacyl-ACP synthase (3-oxo-hexanoyl-ACP), EC 2.3.1.41
   carboxyacetyl-ACP + H+ + butanoyl-ACP => CO2 + ACP1 + 3-oxo-hexanoyl-ACP  (mitochondrion)
   Genes: CEM1 [YER061C] and ACP1 [YKL192C]
   Evidence: PMID 8412701

25. 3-oxoacyl-ACP reductase (3-hydroxyhexanoyl-ACP), EC 1.1.1.100
   H+ + NADPH + 3-oxo-hexanoyl-ACP => NADP(+) + 3-hydroxyhexanoyl-ACP  (mitochondrion)
   Genes: OAR1 [YKL055C]
   Evidence: PMID 9388293

26. B-ketoacyl-ACP synthase (3-oxo-octanoyl-ACP), EC 2.3.1.41
   carboxyacetyl-ACP + H+ + hexanoyl-ACP => CO2 + ACP1 + 3-oxo-octanoyl-ACP  (mitochondrion)
   Genes: CEM1 [YER061C] and ACP1 [YKL192C]
   Evidence: PMID 8412701

27. 3-oxoacyl-ACP reductase (3-hydroxyoctanoyl-ACP), EC 1.1.1.100
   H+ + NADPH + 3-oxo-octanoyl-ACP => NADP(+) + 3-hydroxyoctanoyl-ACP  (mitochondrion)
   Genes: OAR1 [YKL055C]
   Evidence: PMID 9388293

28. acetyl-CoA carboxylase, reaction, EC 6.3.4.14
   acetyl-CoA + ATP + bicarbonate => ADP + H+ + malonyl-CoA + phosphate  (cytoplasm)
   Genes: BPL1 [YDL141W] and ACC1 [YNR016C]

29. fatty-acyl-CoA synthase (n-C16:0CoA), EC 2.3.1.86
   acetyl-CoA + 21 H+ + 7 malonyl-CoA + 14 NADPH => 7 CO2 + 7 CoA + 7 H2O + 14 NADP(+) + palmitoyl-CoA  (cytoplasm)
   Genes: FAS1 [YKL182W] and FAS2 [YPL231W]
   Evidence: PMID 22345606

30. fatty-acyl-CoA synthase (n-C18:0CoA), EC 2.3.1.86
   acetyl-CoA + 24 H+ + 8 malonyl-CoA + 16 NADPH => 8 CO2 + 8 CoA + 8 H2O + 16 NADP(+) + stearoyl-CoA  (cytoplasm)
   Genes: FAS1 [YKL182W] and FAS2 [YPL231W]
   Evidence: PMID 22345606

31. acyl-CoA oxidase (hexacosanoyl-CoA), EC 1.3.3.6
   hexacosanoyl-CoA + oxygen => hydrogen peroxide + trans-hexacos-2-enoyl-CoA  (peroxisome)
   Genes: POX1 [YGL205W]

32. enoyl-ACP reductase (butanoyl-ACP), EC 1.3.1.104
   H+ + NADPH + trans-but-2-enoyl-ACP => NADP(+) + butanoyl-ACP  (mitochondrion)
   Genes: ETR1 [YBR026C]
   Evidence: PMID 11509667

33. enoyl-ACP reductase (hexanoyl-ACP), EC 1.3.1.104
   H+ + NADPH + trans-hex-2-enoyl-ACP => NADP(+) + hexanoyl-ACP  (mitochondrion)
   Genes: ETR1 [YBR026C]
   Evidence: PMID 11509667

34. enoyl-ACP reductase (octanoyl-ACP), EC 1.3.1.104
   H+ + NADPH + trans-oct-2-enoyl-ACP => NADP(+) + octanoyl-ACP  (mitochondrion)
   Genes: ETR1 [YBR026C]
   Evidence: PMID 11509667

35. fatty-acid--CoA ligase (dodecanoate), ER membrane, EC 6.2.1.3
   CoA + ATP + laurate <=> lauroyl-CoA + AMP + diphosphate  (endoplasmic reticulum membrane)
   Genes: FAA1 [YOR317W]
   Evidence: PMID 22345606

36. elongase I (3-oxotetradecanoyl-CoA), EC 2.3.1.199
   lauroyl-CoA + malonyl-CoA + H+ => CO2 + CoA + 3-oxotetradecanoyl-CoA  (endoplasmic reticulum membrane)
   Genes: ELO1 [YJL196C]
   Evidence: PMID 22345606

37. B-ketoacyl-CoA reductase ((S)-3-hydroxytetradecanoyl-CoA), EC 1.1.1.330
   H+ + 3-oxotetradecanoyl-CoA + NADPH => NADP(+) + (S)-3-hydroxytetradecanoyl-CoA  (endoplasmic reticulum membrane)
   Genes: IFA38 [YBR159W]
   Evidence: PMID 22345606

38. B-hydroxyacyl-CoA dehydratase (trans-tetradec-2-enoyl-CoA), EC 4.2.1.134
   (S)-3-hydroxytetradecanoyl-CoA <=> H2O + trans-tetradec-2-enoyl-CoA  (endoplasmic reticulum membrane)
   Genes: PHS1 [YJL097W]
   Evidence: PMID 22345606

39. trans-2-enoyl-CoA reductase (n-C14:0CoA), EC 1.3.1.93
   H+ + NADPH + trans-tetradec-2-enoyl-CoA => myristoyl-CoA + NADP(+)  (endoplasmic reticulum membrane)
   Genes: TSC13 [YDL015C]
   Evidence: PMID 22345606

40. elongase I (3-oxopalmitoyl-CoA), EC 2.3.1.199
   malonyl-CoA + H+ + myristoyl-CoA => CO2 + CoA + 3-oxopalmitoyl-CoA  (endoplasmic reticulum membrane)
   Genes: ELO1 [YJL196C]
   Evidence: PMID 22345606

41. B-ketoacyl-CoA reductase ((S)-3-hydroxypalmitoyl-CoA), EC 1.1.1.330
   H+ + 3-oxopalmitoyl-CoA + NADPH => NADP(+) + (S)-3-hydroxypalmitoyl-CoA  (endoplasmic reticulum membrane)
   Genes: IFA38 [YBR159W]
   Evidence: PMID 22345606

42. B-hydroxyacyl-CoA dehydratase (trans-hexadec-2-enoyl-CoA), EC 4.2.1.134
   (S)-3-hydroxypalmitoyl-CoA <=> H2O + trans-hexadec-2-enoyl-CoA  (endoplasmic reticulum membrane)
   Genes: PHS1 [YJL097W]
   Evidence: PMID 22345606

43. trans-2-enoyl-CoA reductase (n-C16:0CoA), EC 1.3.1.93
   H+ + NADPH + trans-hexadec-2-enoyl-CoA => palmitoyl-CoA + NADP(+)  (endoplasmic reticulum membrane)
   Genes: TSC13 [YDL015C]
   Evidence: PMID 22345606

44. elongase II (3-oxooctadecanoyl-CoA), EC 2.3.1.199
   malonyl-CoA + H+ + palmitoyl-CoA => CO2 + CoA + 3-oxooctadecanoyl-CoA  (endoplasmic reticulum membrane)
   Genes: ELO2 [YCR034W]
   Evidence: PMID 22345606

45. B-ketoacyl-CoA reductase (3-hydroxyoctadecanoyl-CoA), EC 1.1.1.330
   H+ + 3-oxooctadecanoyl-CoA + NADPH => NADP(+) + 3-hydroxyoctadecanoyl-CoA  (endoplasmic reticulum membrane)
   Genes: IFA38 [YBR159W]
   Evidence: PMID 22345606

46. B-hydroxyacyl-CoA dehydratase (trans-octadec-2-enoyl-CoA), EC 4.2.1.134
   3-hydroxyoctadecanoyl-CoA <=> H2O + trans-octadec-2-enoyl-CoA  (endoplasmic reticulum membrane)
   Genes: PHS1 [YJL097W]
   Evidence: PMID 22345606

47. trans-2-enoyl-CoA reductase (n-C18:0CoA), EC 1.3.1.93
   H+ + NADPH + trans-octadec-2-enoyl-CoA => stearoyl-CoA + NADP(+)  (endoplasmic reticulum membrane)
   Genes: TSC13 [YDL015C]
   Evidence: PMID 22345606

48. elongase II or III (3-oxoicosanoyl-CoA), EC 2.3.1.199
   malonyl-CoA + H+ + stearoyl-CoA => CO2 + CoA + 3-oxoicosanoyl-CoA  (endoplasmic reticulum membrane)
   Genes: ELO2 [YCR034W] or ELO3 [YLR372W]
   Evidence: PMID 22345606

49. B-ketoacyl-CoA reductase (3-hydroxyicosanoyl-CoA), EC 1.1.1.330
   H+ + 3-oxoicosanoyl-CoA + NADPH => NADP(+) + 3-hydroxyicosanoyl-CoA  (endoplasmic reticulum membrane)
   Genes: IFA38 [YBR159W]
   Evidence: PMID 22345606

50. B-hydroxyacyl-CoA dehydratase (trans-icos-2-enoyl-CoA), EC 4.2.1.134
   3-hydroxyicosanoyl-CoA <=> H2O + trans-icos-2-enoyl-CoA  (endoplasmic reticulum membrane)
   Genes: PHS1 [YJL097W]
   Evidence: PMID 22345606

51. trans-2-enoyl-CoA reductase (n-C20:0CoA), EC 1.3.1.93
   H+ + NADPH + trans-icos-2-enoyl-CoA => icosanoyl-CoA + NADP(+)  (endoplasmic reticulum membrane)
   Genes: TSC13 [YDL015C]
   Evidence: PMID 22345606

52. elongase II or III (3-oxodocosanoyl-CoA), EC 2.3.1.199
   malonyl-CoA + H+ + icosanoyl-CoA => CO2 + CoA + 3-oxodocosanoyl-CoA  (endoplasmic reticulum membrane)
   Genes: ELO2 [YCR034W] or ELO3 [YLR372W]
   Evidence: PMID 22345606

53. B-ketoacyl-CoA reductase (3-hydroxydocosanoyl-CoA), EC 1.1.1.330
   H+ + 3-oxodocosanoyl-CoA + NADPH => NADP(+) + 3-hydroxydocosanoyl-CoA  (endoplasmic reticulum membrane)
   Genes: IFA38 [YBR159W]
   Evidence: PMID 22345606

54. B-hydroxyacyl-CoA dehydratase (trans-docos-2-enoyl-CoA), EC 4.2.1.134
   3-hydroxydocosanoyl-CoA <=> H2O + trans-docos-2-enoyl-CoA  (endoplasmic reticulum membrane)
   Genes: PHS1 [YJL097W]
   Evidence: PMID 22345606

55. trans-2-enoyl-CoA reductase (n-C22:0CoA), EC 1.3.1.93
   H+ + NADPH + trans-docos-2-enoyl-CoA => docosanoyl-CoA + NADP(+)  (endoplasmic reticulum membrane)
   Genes: TSC13 [YDL015C]
   Evidence: PMID 22345606

56. elongase II or III (3-oxotetracosanoyl-CoA), EC 2.3.1.199
   malonyl-CoA + H+ + docosanoyl-CoA => CO2 + CoA + 3-oxotetracosanoyl-CoA  (endoplasmic reticulum membrane)
   Genes: ELO2 [YCR034W] or ELO3 [YLR372W]
   Evidence: PMID 22345606

57. B-ketoacyl-CoA reductase (3-hydroxytetracosanoyl-CoA), EC 1.1.1.330
   H+ + 3-oxotetracosanoyl-CoA + NADPH => NADP(+) + 3-hydroxytetracosanoyl-CoA  (endoplasmic reticulum membrane)
   Genes: IFA38 [YBR159W]
   Evidence: PMID 22345606

58. B-hydroxyacyl-CoA dehydratase (trans-tetracos-2-enoyl-CoA), EC 4.2.1.134
   3-hydroxytetracosanoyl-CoA <=> H2O + trans-tetracos-2-enoyl-CoA  (endoplasmic reticulum membrane)
   Genes: PHS1 [YJL097W]
   Evidence: PMID 22345606

59. trans-2-enoyl-CoA reductase (n-C24:0CoA), EC 1.3.1.93
   H+ + NADPH + trans-tetracos-2-enoyl-CoA => tetracosanoyl-CoA + NADP(+)  (endoplasmic reticulum membrane)
   Genes: TSC13 [YDL015C]
   Evidence: PMID 22345606

60. elongase III (3-oxohexacosanoyl-CoA), EC 2.3.1.199
   malonyl-CoA + H+ + tetracosanoyl-CoA => CO2 + CoA + 3-oxohexacosanoyl-CoA  (endoplasmic reticulum membrane)
   Genes: ELO3 [YLR372W]
   Evidence: PMID 22345606

61. B-ketoacyl-CoA reductase ((S)-3-hydroxyhexacosanoyl-CoA), EC 1.1.1.330
   H+ + 3-oxohexacosanoyl-CoA + NADPH => NADP(+) + (S)-3-hydroxyhexacosanoyl-CoA  (endoplasmic reticulum membrane)
   Genes: IFA38 [YBR159W]
   Evidence: PMID 22345606

62. B-hydroxyacyl-CoA dehydratase (trans-hexacos-2-enoyl-CoA), EC 4.2.1.134
   (S)-3-hydroxyhexacosanoyl-CoA <=> H2O + trans-hexacos-2-enoyl-CoA  (endoplasmic reticulum membrane)
   Genes: PHS1 [YJL097W]
   Evidence: PMID 22345606

63. trans-2-enoyl-CoA reductase (n-C26:0CoA), EC 1.3.1.93
   H+ + NADPH + trans-hexacos-2-enoyl-CoA => NADP(+) + hexacosanoyl-CoA  (endoplasmic reticulum membrane)
   Genes: TSC13 [YDL015C]
   Evidence: PMID 22345606

64. stearoyl-CoA desaturase (n-C18:0CoA -> n-C18:1CoA), ER membrane, EC 1.14.19.1
   H+ + stearoyl-CoA + oxygen + NADH => 2 H2O + NAD + oleoyl-CoA  (endoplasmic reticulum membrane)
   Genes: OLE1 [YGL055W]
   Evidence: PMID 22345606

65. fatty-acid--CoA ligase (octadecenoate), ER membrane, EC 6.2.1.3
   CoA + ATP + oleate <=> oleoyl-CoA + AMP + diphosphate  (endoplasmic reticulum membrane)
   Genes: FAA4 [YMR246W] or FAA1 [YOR317W]
   Evidence: PMID 22345606

66. fatty-acid--CoA ligase (octadecanoate), ER membrane, EC 6.2.1.3
   CoA + ATP + stearate <=> stearoyl-CoA + AMP + diphosphate  (endoplasmic reticulum membrane)
   Genes: FAA4 [YMR246W] or FAA1 [YOR317W]
   Evidence: PMID 22345606

67. palmitoyl-CoA desaturase (n-C16:0CoA -> n-C16:1CoA), ER membrane, EC 1.14.19.1
   H+ + palmitoyl-CoA + oxygen + NADH => 2 H2O + palmitoleoyl-CoA(4-) + NAD  (endoplasmic reticulum membrane)
   Genes: OLE1 [YGL055W]
   Evidence: PMID 22345606

68. fatty-acid--CoA ligase (hexadecenoate), ER membrane, EC 6.2.1.3
   CoA + ATP + palmitoleate <=> palmitoleoyl-CoA(4-) + AMP + diphosphate  (endoplasmic reticulum membrane)
   Genes: FAA4 [YMR246W] or FAA1 [YOR317W]
   Evidence: PMID 22345606

69. fatty-acid--CoA ligase (hexadecanoate), ER membrane, EC 6.2.1.3
   CoA + ATP + palmitate <=> palmitoyl-CoA + AMP + diphosphate  (endoplasmic reticulum membrane)
   Genes: FAA4 [YMR246W] or FAA1 [YOR317W]
   Evidence: PMID 22345606

70. fatty-acid--CoA ligase (tetradecanoate), ER membrane, EC 6.2.1.3
   CoA + ATP + myristate <=> myristoyl-CoA + AMP + diphosphate  (endoplasmic reticulum membrane)
   Genes: FAA4 [YMR246W] or FAA1 [YOR317W]
   Evidence: PMID 22345606

71. fatty-acid--CoA ligase (dodecanoate), lipid particle, EC 6.2.1.3
   CoA + ATP + laurate <=> diphosphate + AMP + lauroyl-CoA  (lipid particle)
   Genes: FAA1 [YOR317W]
   Evidence: PMID 22345606

72. fatty-acid--CoA ligase (tetradecanoate), lipid particle, EC 6.2.1.3
   CoA + ATP + myristate <=> diphosphate + AMP + myristoyl-CoA  (lipid particle)
   Genes: FAA4 [YMR246W] or FAA1 [YOR317W]
   Evidence: PMID 22345606

73. fatty-acid--CoA ligase (hexadecanoate), lipid particle, EC 6.2.1.3
   CoA + ATP + palmitate <=> diphosphate + AMP + palmitoyl-CoA  (lipid particle)
   Genes: FAA4 [YMR246W] or FAA1 [YOR317W]
   Evidence: PMID 22345606

74. fatty-acid--CoA ligase (hexadecenoate), lipid particle, EC 6.2.1.3
   CoA + ATP + palmitoleate <=> diphosphate + AMP + palmitoleoyl-CoA(4-)  (lipid particle)
   Genes: FAA4 [YMR246W] or FAA1 [YOR317W]
   Evidence: PMID 22345606

75. fatty-acid--CoA ligase (octadecanoate), lipid particle, EC 6.2.1.3
   CoA + ATP + stearate <=> diphosphate + AMP + stearoyl-CoA  (lipid particle)
   Genes: FAA4 [YMR246W] or FAA1 [YOR317W]
   Evidence: PMID 22345606

76. fatty-acid--CoA ligase (octadecenoate), lipid particle, EC 6.2.1.3
   CoA + ATP + oleate <=> diphosphate + AMP + oleoyl-CoA  (lipid particle)
   Genes: FAA4 [YMR246W] or FAA1 [YOR317W]
   Evidence: PMID 22345606

77. fatty-acid--CoA ligase (hexadecenoate), peroxisome, EC 6.2.1.3
   ATP + CoA + palmitoleate <=> AMP + diphosphate + palmitoleoyl-CoA(4-)  (peroxisome)
   Genes: FAA2 [YER015W]
   Evidence: PMID 22345606

78. acyl-CoA oxidase (palmitoleoyl-CoA), EC 1.3.3.6
   oxygen + palmitoleoyl-CoA(4-) => hydrogen peroxide + trans-2,cis-9-hexadecadienoyl-CoA  (peroxisome)
   Genes: POX1 [YGL205W]
   Evidence: PMID 12697341

79. fatty-acid--CoA ligase (octadecanoate), peroxisome, EC 6.2.1.3
   ATP + CoA + stearate <=> AMP + diphosphate + stearoyl-CoA  (peroxisome)
   Genes: FAA2 [YER015W]
   Evidence: PMID 22345606

80. acyl-CoA oxidase (octadecanoyl-CoA), EC 1.3.3.6
   oxygen + stearoyl-CoA => hydrogen peroxide + trans-octadec-2-enoyl-CoA  (peroxisome)
   Genes: POX1 [YGL205W]

81. fatty-acid--CoA ligase (octadecenoate), peroxisome, EC 6.2.1.3
   ATP + CoA + oleate <=> AMP + diphosphate + oleoyl-CoA  (peroxisome)
   Genes: FAA2 [YER015W]
   Evidence: PMID 22345606

82. acyl-CoA oxidase (oleoyl-CoA), EC 1.3.3.6
   oleoyl-CoA + oxygen => hydrogen peroxide + trans-2,cis-9-octadecadienoyl-CoA  (peroxisome)
   Genes: POX1 [YGL205W]
   Evidence: PMID 12697341

83. fatty-acid--CoA ligase (arachidate), cell envelope, EC 6.2.1.3
   ATP + CoA + arachidate <=> AMP + diphosphate + icosanoyl-CoA  (cell envelope)
   Genes: FAA3 [YIL009W]
   Evidence: PMID 22345606

84. fatty-acid--CoA ligase (behenate), cell envelope, EC 6.2.1.3
   ATP + CoA + behenate <=> AMP + diphosphate + docosanoyl-CoA  (cell envelope)
   Genes: FAA3 [YIL009W]
   Evidence: PMID 22345606

85. fatty-acid--CoA ligase (lignoceric acid), cell envelope, EC 6.2.1.3
   ATP + CoA + lignoceric acid <=> AMP + diphosphate + tetracosanoyl-CoA  (cell envelope)
   Genes: FAA3 [YIL009W]
   Evidence: PMID 22345606

86. fatty-acid--CoA ligase (cerotic acid), cell envelope, EC 6.2.1.3
   ATP + CoA + cerotic acid <=> AMP + diphosphate + hexacosanoyl-CoA  (cell envelope)
   Genes: FAA3 [YIL009W]
   Evidence: PMID 22345606

87. acetyl-CoA C-acyltransferase (acetyl-CoA), EC 2.3.1.16
   CoA + acetoacetyl-CoA => 2 acetyl-CoA  (peroxisome)
   Genes: POT1 [YIL160C]
   Evidence: PMID 12697341

88. acetyl-CoA C-acyltransferase (butanoyl-CoA), EC 2.3.1.16
   CoA + 3-oxohexanoyl-CoA => acetyl-CoA + butanoyl-CoA  (peroxisome)
   Genes: POT1 [YIL160C]
   Evidence: PMID 12697341

89. acyl-CoA oxidase (butanoyl-CoA), EC 1.3.3.6
   oxygen + butanoyl-CoA => hydrogen peroxide + but-2-enoyl-CoA  (peroxisome)
   Genes: POX1 [YGL205W]
   Evidence: PMID 12697341

90. acetyl-CoA C-acyltransferase (hexanoyl-CoA), EC 2.3.1.16
   CoA + 3-oxooctanoyl-CoA => acetyl-CoA + hexanoyl-CoA  (peroxisome)
   Genes: POT1 [YIL160C]
   Evidence: PMID 12697341

91. acyl-CoA oxidase (hexanoyl-CoA), EC 1.3.3.6
   oxygen + hexanoyl-CoA => hydrogen peroxide + trans-hex-2-enoyl-CoA  (peroxisome)
   Genes: POX1 [YGL205W]
   Evidence: PMID 12697341

92. acetyl-CoA C-acyltransferase (stearoyl-CoA), EC 2.3.1.16
   CoA + 3-oxoicosanoyl-CoA => acetyl-CoA + stearoyl-CoA  (peroxisome)
   Genes: POT1 [YIL160C]
   Evidence: PMID 12697341

93. acetyl-CoA C-acyltransferase (icosanoyl-CoA), EC 2.3.1.16
   CoA + 3-oxodocosanoyl-CoA => acetyl-CoA + icosanoyl-CoA  (peroxisome)
   Genes: POT1 [YIL160C]
   Evidence: PMID 12697341

94. acyl-CoA oxidase (icosanoyl-CoA), EC 1.3.3.6
   oxygen + icosanoyl-CoA => hydrogen peroxide + trans-icos-2-enoyl-CoA  (peroxisome)
   Genes: POX1 [YGL205W]
   Evidence: PMID 12697341

95. acetyl-CoA C-acyltransferase (docosanoyl-CoA), EC 2.3.1.16
   CoA + 3-oxotetracosanoyl-CoA => acetyl-CoA + docosanoyl-CoA  (peroxisome)
   Genes: POT1 [YIL160C]
   Evidence: PMID 12697341

96. acyl-CoA oxidase (docosanoyl-CoA), EC 1.3.3.6
   oxygen + docosanoyl-CoA => hydrogen peroxide + trans-docos-2-enoyl-CoA  (peroxisome)
   Genes: POX1 [YGL205W]
   Evidence: PMID 12697341

97. acetyl-CoA C-acyltransferase (cis-tetradec-7-enoyl-CoA), EC 2.3.1.16
   CoA + 3-oxo-cis-hexadec-9-enoyl-CoA => acetyl-CoA + cis-tetradec-7-enoyl-CoA  (peroxisome)
   Genes: POT1 [YIL160C]
   Evidence: PMID 12697341

98. acyl-CoA oxidase (cis-tetradec-7-enoyl-CoA), EC 1.3.3.6
   oxygen + cis-tetradec-7-enoyl-CoA => hydrogen peroxide + trans-2,cis-7-tetradecadienoyl-CoA  (peroxisome)
   Genes: POX1 [YGL205W]
   Evidence: PMID 12697341

99. acetyl-CoA C-acyltransferase (cis-dodec-5-enoyl-CoA), EC 2.3.1.16
   CoA + 3-oxo-cis-tetradec-7-enoyl-CoA => acetyl-CoA + cis-dodec-5-enoyl-CoA  (peroxisome)
   Genes: POT1 [YIL160C]
   Evidence: PMID 12697341

100. acyl-CoA oxidase (cis-dodec-5-enoyl-CoA), EC 1.3.3.6
   oxygen + cis-dodec-5-enoyl-CoA => hydrogen peroxide + trans-2,cis-5-dodecadienoyl-CoA  (peroxisome)
   Genes: POX1 [YGL205W]
   Evidence: PMID 12697341

101. acetyl-CoA C-acyltransferase (cis-dec-3-enoyl-CoA), EC 2.3.1.16
   CoA + 3-oxo-cis-dodec-5-enoyl-CoA => acetyl-CoA + cis-dec-3-enoyl-CoA  (peroxisome)
   Genes: POT1 [YIL160C]
   Evidence: PMID 12697341

102. acetyl-CoA C-acyltransferase (cis-hexadec-7-enoyl-CoA), EC 2.3.1.16
   CoA + 3-oxo-cis-octadec-9-enoyl-CoA => acetyl-CoA + cis-hexadec-7-enoyl-CoA  (peroxisome)
   Genes: POT1 [YIL160C]
   Evidence: PMID 12697341

103. acyl-CoA oxidase (cis-hexadec-7-enoyl-CoA), EC 1.3.3.6
   oxygen + cis-hexadec-7-enoyl-CoA => hydrogen peroxide + trans-2,cis-7-hexadecadienoyl-CoA  (peroxisome)
   Genes: POX1 [YGL205W]
   Evidence: PMID 12697341

104. acetyl-CoA C-acyltransferase (cis-tetradec-5-enoyl-CoA), EC 2.3.1.16
   CoA + 3-oxo-cis-hexadec-7-enoyl-CoA => acetyl-CoA + cis-tetradec-5-enoyl-CoA  (peroxisome)
   Genes: POT1 [YIL160C]
   Evidence: PMID 12697341

105. acyl-CoA oxidase (cis-tetradec-5-enoyl-CoA), EC 1.3.3.6
   oxygen + cis-tetradec-5-enoyl-CoA => hydrogen peroxide + trans-2,cis-5-tetradecadienoyl-CoA  (peroxisome)
   Genes: POX1 [YGL205W]
   Evidence: PMID 12697341

106. acetyl-CoA C-acyltransferase (cis-dodec-3-enoyl-CoA), EC 2.3.1.16
   CoA + 3-oxo-cis-tetradec-5-enoyl-CoA => acetyl-CoA + cis-dodec-3-enoyl-CoA  (peroxisome)
   Genes: POT1 [YIL160C]
   Evidence: PMID 12697341